One subsystem of Leaf187 (apachecolab/GEM-Generation-Pipeline), a genome-scale metabolic model of an organism or community that the file does not name: 9 reactions and 10 genes.

- 4 H+ [cytosol] + Menaquinol 7 [cytosol] + 0.5 O_2 [cytosol] => H_2O [cytosol] + 4 H+ [extracellular space] + Menaquinone 7 [cytosol]. Menauinol oxidase  72 protons, encoded by WP_023467255.1.
- Reduced FMN + Isethionic acid + O_2 => FMN C17H19N4O9P + Glycolaldehyde + H_2O + H+ + Sulfite in the cytosol. FMNH2-dependent monooxygenase (EC 1.14.14.5), encoded by WP_023469783.1 or WP_055966373.1.
- H+ + NADH + Ubiquinone-8 => NAD+ + Ubiquinol-8 in the cytosol. NADH dehydrogenase (ubiquinone-8 ), encoded by WP_023469582.1 or WP_035397624.1.
- 2-Demethylmenaquinone 8 + H+ + NADH => 2-Demethylmenaquinol 8 + NAD+ in the cytosol. NADH dehydrogenase (demethylmenaquinone-8 & 0 protons), encoded by WP_023469582.1 or WP_035397624.1.
- H+ + NADPH + Ubiquinone-8 => NADP+ + Ubiquinol-8 in the cytosol. NADPH Quinone Reductase (Ubiquinone-8), encoded by WP_055966633.1 or WP_055968404.1.
- H+ + NADH + O_2 => Hydrogen peroxide + NAD+ in the cytosol. NADH oxidase (EC 1.6.3.1, 1.6.3.3), encoded by WP_035395637.1 or WP_055969565.1.
- 2 H+ [cytosol] + Menaquinol 8 [cytosol] + 0.5 O_2 [cytosol] => H_2O [cytosol] + 2 H+ [periplasm] + Menaquinone 8 [cytosol]. Cytochrome oxidase bd (menaquinol-8: 2 protons) (periplasm), encoded by WP_055969860.1.
- H+ + Menaquinone 8 + NADH => Menaquinol 8 + NAD+ in the cytosol. NADH dehydrogenase (menaquinone-8 & 0 protons), encoded by WP_023469582.1 or WP_035397624.1.
- H+ + Menaquinone 8 + NADPH => Menaquinol 8 + NADP+ in the cytosol. NADPH Quinone Reductase (Menaquinone-8), encoded by WP_023469582.1.

Genes: WP_055969860.1, WP_023467255.1, WP_023469783.1, WP_055966373.1, WP_023469582.1, WP_035397624.1, WP_055966633.1, WP_055968404.1, WP_035395637.1, WP_055969565.1

Subsystem: Energy metabolism